formaldehyde oxidation I in an organism or community that the file does not name
Subsystem of C_beijerinckii_791 (DriesClose/Validation-PaRMMoSaHN), a genome-scale metabolic model of an organism or community that the file does not name. It holds 8 reactions and 2 genes.

1. D-glucose-6-phosphate aldose-ketose-isomerase, EC 5.3.1.9
   D-glucose-6-phosphate <=> D-fructose-6-phosphate  (cytosol)
   Genes: HFBJIN_01820
   KEGG R00771; MetaNetX MNXR106678

2. beta-D-Glucose 6-phosphate ketol-isomerase, EC 5.3.1.9
   beta-D-Glucose 6-phosphate <=> D-fructose-6-phosphate  (cytosol)
   Genes: HFBJIN_01820

3. D-glucose-6-phosphate:NADP+ 1-oxidoreductase, EC 1.1.1.49
   NADP + D-glucose-6-phosphate <=> H+ + NADPH + 6-phospho-D-glucono-1-5-lactone  (cytosol)
   KEGG R00835; MetaNetX MNXR99907

4. 6-Phospho-D-glucono-1,5-lactone lactonohydrolase, EC 3.1.1.31
   H2O + 6-phospho-D-glucono-1-5-lactone => H+ + 6-Phospho-D-gluconate  (cytosol)
   Genes: HFBJIN_07145
   KEGG R02035; MetaNetX MNXR102539

5. beta-D-Glucose-6-phosphate:NADP+ 1-oxoreductase, EC 1.1.1.49
   NADP + beta-D-Glucose 6-phosphate <=> H+ + NADPH + 6-phospho-D-glucono-1-5-lactone  (cytosol)
   KEGG R02736; MetaNetX MNXR99903

6. D-glucose-6-phosphate:NADP+ 1-oxidoreductase, EC 1.1.1.49
   NADP + 6-O-phosphonato-alpha-D-glucopyranose <=> H+ + NADPH + 6-phospho-D-glucono-1-5-lactone  (cytosol)

7. alpha-D-Glucose 6-phosphate ketol-isomerase, EC 5.3.1.9
   D-glucose-6-phosphate <=> beta-D-Glucose 6-phosphate  (cytosol)
   Genes: HFBJIN_01820

8. alpha-D-Glucose 6-phosphate ketol-isomerase, EC 5.3.1.9
   6-O-phosphonato-alpha-D-glucopyranose <=> 6-O-phosphonato-beta-D-fructofuranose  (cytosol)
   Genes: HFBJIN_01820